Pathway: Metabolic pathways - Acinetobacter oleivorans (part 4 of 8)
KEGG pathway acd01100
Organism: Acinetobacter oleivorans (Prokaryotes > Bacteria > other Gammaproteobacteria > Acinetobacter)
The steps and any description are KEGG's general ones. This genome's genes are matched to them by orthology.

Benzene degradation, benzene => catechol (module M00548, complete in this genome)
2. Phenol <=> Catechol. Phenol + Oxygen + NADH + H+ <=> Catechol + NAD+ + H2O (R10043, EC 1.14.13.244). Catalysed by phenol/toluene 2-monooxygenase (NADH) P3/A3: AOLE_13310; phenol/toluene 2-monooxygenase (NADH) P1/A1: AOLE_13300; phenol/toluene 2-monooxygenase (NADH) P2/A2: AOLE_13305; phenol/toluene 2-monooxygenase (NADH) P4/A4: AOLE_13315; phenol/toluene 2-monooxygenase (NADH) P5/A5: AOLE_13320; phenol/toluene 2-monooxygenase (NADH) P0/A0: AOLE_13295.

Anthranilate degradation, anthranilate => catechol (module M00637, complete in this genome)
1. Anthranilate <=> Catechol. Anthranilate + Oxygen + NADH + H+ <=> Catechol + Ammonia + CO2 + NAD+ (R00823, EC 1.14.12.1). Catalysed by anthranilate 1,2-dioxygenase (deaminating, decarboxylating) large subunit: AOLE_09970; anthranilate 1,2-dioxygenase (deaminating, decarboxylating) small subunit: AOLE_09975; anthranilate 1,2-dioxygenase reductase component: antC (AOLE_09980). Alternatively: Anthranilate + Oxygen + NADPH + H+ <=> Catechol + Ammonia + CO2 + NADP+ (R00825, EC 1.14.12.1). Catalysed by anthranilate 1,2-dioxygenase (deaminating, decarboxylating) large subunit: AOLE_09970; anthranilate 1,2-dioxygenase (deaminating, decarboxylating) small subunit: AOLE_09975; anthranilate 1,2-dioxygenase reductase component: antC.

Phosphate acetyltransferase-acetate kinase pathway, acetyl-CoA => acetate (module M00579, complete in this genome)
1. Acetyl-CoA <=> Acetyl phosphate. Acetyl-CoA + Orthophosphate <=> CoA + Acetyl phosphate (R00230, EC 2.3.1.8). Catalysed by phosphate acetyltransferase: AOLE_17005.
2. Acetyl phosphate <=> Acetate. ATP + Acetate <=> ADP + Acetyl phosphate (R00315, EC 2.7.2.1). Catalysed by acetate kinase: AOLE_17000.

Proline degradation, proline => glutamate (module M00970, complete in this genome)
1. L-Proline <=> (S)-1-Pyrroline-5-carboxylate. L-Proline + Quinone <=> (S)-1-Pyrroline-5-carboxylate + Hydroquinone (R01253, EC 1.5.5.2). Catalysed by RHH-type transcriptional regulator, proline utilization regulon repressor / proline dehydrogenase / delta 1-pyrroline-5-carboxylate dehydrogenase: AOLE_11005.
2. (S)-1-Pyrroline-5-carboxylate <=> L-Glutamate 5-semialdehyde. L-Glutamate 5-semialdehyde <=> (S)-1-Pyrroline-5-carboxylate + H2O (R03314). Non-enzymatic.
3. L-Glutamate 5-semialdehyde <=> L-Glutamate. L-Glutamate 5-semialdehyde + NADP+ + H2O <=> L-Glutamate + NADPH + H+ (R13148, EC 1.2.1.88). Catalysed by RHH-type transcriptional regulator, proline utilization regulon repressor / proline dehydrogenase / delta 1-pyrroline-5-carboxylate dehydrogenase: AOLE_11005.

KDO2-lipid A biosynthesis, Raetz pathway, LpxL-LpxM type (module M00060, partly present)
1. UDP-N-acetyl-alpha-D-glucosamine <=> UDP-3-O-(3-hydroxytetradecanoyl)-N-acetylglucosamine. (3R)-3-Hydroxytetradecanoyl-[acyl-carrier protein] + UDP-N-acetyl-alpha-D-glucosamine <=> Acyl-carrier protein + UDP-3-O-(3-hydroxytetradecanoyl)-N-acetylglucosamine (R04567, EC 2.3.1.129). Catalysed by UDP-N-acetylglucosamine acyltransferase: AOLE_07360.
2. UDP-3-O-(3-hydroxytetradecanoyl)-N-acetylglucosamine <=> UDP-3-O-(3-hydroxytetradecanoyl)-D-glucosamine. UDP-3-O-(3-hydroxytetradecanoyl)-N-acetylglucosamine + H2O <=> UDP-3-O-(3-hydroxytetradecanoyl)-D-glucosamine + Acetate (R04587, EC 3.5.1.108). Catalysed by UDP-3-O-[3-hydroxymyristoyl] N-acetylglucosamine deacetylase: lpxC (AOLE_00735).
3. UDP-3-O-(3-hydroxytetradecanoyl)-D-glucosamine <=> UDP-2,3-bis(3-hydroxytetradecanoyl)glucosamine. UDP-3-O-(3-hydroxytetradecanoyl)-D-glucosamine + (3R)-3-Hydroxytetradecanoyl-[acyl-carrier protein] <=> UDP-2,3-bis(3-hydroxytetradecanoyl)glucosamine + Acyl-carrier protein (R04550, EC 2.3.1.191). Catalysed by UDP-3-O-[3-hydroxymyristoyl] glucosamine N-acyltransferase: lpxD (AOLE_07350).
4. UDP-2,3-bis(3-hydroxytetradecanoyl)glucosamine <=> Lipid X. UDP-2,3-bis(3-hydroxytetradecanoyl)glucosamine + H2O <=> UMP + Lipid X (R04549, EC 3.6.1.54). Catalysed by UDP-2,3-diacylglucosamine hydrolase: AOLE_06620.
5. UDP-2,3-bis(3-hydroxytetradecanoyl)glucosamine + Lipid X <=> Lipid A disaccharide. UDP-2,3-bis(3-hydroxytetradecanoyl)glucosamine + Lipid X <=> UDP + Lipid A disaccharide (R04606, EC 2.4.1.182). Catalysed by lipid-A-disaccharide synthase: AOLE_10450.
6. Lipid A disaccharide <=> 2,3,2'3'-Tetrakis(3-hydroxytetradecanoyl)-D-glucosaminyl-1,6-beta-D-glucosamine 1,4'-bisphosphate. ATP + Lipid A disaccharide <=> ADP + 2,3,2'3'-Tetrakis(3-hydroxytetradecanoyl)-D-glucosaminyl-1,6-beta-D-glucosamine 1,4'-bisphosphate (R04657, EC 2.7.1.130). Catalysed by tetraacyldisaccharide 4'-kinase: AOLE_10860.
7. 2,3,2'3'-Tetrakis(3-hydroxytetradecanoyl)-D-glucosaminyl-1,6-beta-D-glucosamine 1,4'-bisphosphate <=> 3-Deoxy-D-manno-octulosonyl-lipid IV(A). 2,3,2'3'-Tetrakis(3-hydroxytetradecanoyl)-D-glucosaminyl-1,6-beta-D-glucosamine 1,4'-bisphosphate + CMP-3-deoxy-D-manno-octulosonate <=> 3-Deoxy-D-manno-octulosonyl-lipid IV(A) + CMP (R04658, EC 2.4.99.12). Catalysed by 3-deoxy-D-manno-octulosonic-acid transferase: AOLE_00820.
8. 3-Deoxy-D-manno-octulosonyl-lipid IV(A) <=> KDO2-lipid IVA. 3-Deoxy-D-manno-octulosonyl-lipid IV(A) + CMP-3-deoxy-D-manno-octulosonate <=> KDO2-lipid IVA + CMP (R05074, EC 2.4.99.13). Catalysed by 3-deoxy-D-manno-octulosonic-acid transferase: AOLE_00820.
9. KDO2-lipid IVA <=> Lauroyl-KDO2-lipid IV(A). Dodecanoyl-[acyl-carrier protein] + KDO2-lipid IVA <=> Lauroyl-KDO2-lipid IV(A) + Acyl-carrier protein (R05146, EC 2.3.1.241). Catalysed by Kdo2-lipid IVA lauroyltransferase/acyltransferase: AOLE_04275, AOLE_13205, AOLE_17270.
10. Lauroyl-KDO2-lipid IV(A) <=> KDO2-lipid A. Reaction R05075. No gene is listed for this step.

Methionine biosynthesis, aspartate => homoserine => methionine (module M00017, partly present)
1. L-Aspartate <=> 4-Phospho-L-aspartate. Reaction R00480 (AOLE_13565), as in step 1 of module M00016.
2. 4-Phospho-L-aspartate <=> L-Aspartate 4-semialdehyde. Reaction R02291 (AOLE_17290), as in step 2 of module M00016.
3. L-Aspartate 4-semialdehyde <=> L-Homoserine. Reaction R01773 (AOLE_10205, AOLE_18210), as in step 3 of module M00018. Alternatively: Reaction R01775 (AOLE_10205, AOLE_18210), as in step 3 of module M00018.
4. L-Homoserine <=> O-Succinyl-L-homoserine. Succinyl-CoA + L-Homoserine <=> CoA + O-Succinyl-L-homoserine (R01777, EC 2.3.1.46). Catalysed by homoserine O-acetyltransferase/O-succinyltransferase: metX (AOLE_17055).
5. O-Succinyl-L-homoserine <=> L-Cystathionine. Reaction R03260. No gene is listed for this step.
6. From the product of step 3: L-Homoserine <=> O-Phospho-L-homoserine. Reaction R01771 (thrH, AOLE_01220), as in step 4 of module M00018.
7. O-Phospho-L-homoserine <=> L-Cystathionine. Reaction R13363. No gene is listed for this step.
8. L-Cystathionine <=> L-Homocysteine. L-Cystathionine + H2O <=> L-Homocysteine + Ammonia + Pyruvate (R01286, EC 4.4.1.13). Catalysed by cysteine-S-conjugate beta-lyase: AOLE_02075.
9. L-Homocysteine <=> L-Methionine. 5-Methyltetrahydrofolate + L-Homocysteine <=> Tetrahydrofolate + L-Methionine (R00946, EC 2.1.1.13). Catalysed by 5-methyltetrahydrofolate--homocysteine methyltransferase: metH (AOLE_14480). Alternatively: 5-Methyltetrahydropteroyltri-L-glutamate + L-Homocysteine <=> Tetrahydropteroyltri-L-glutamate + L-Methionine (R04405, EC 2.1.1.14). Catalysed by 5-methyltetrahydropteroyltriglutamate--homocysteine methyltransferase: AOLE_16070.

Reductive citrate cycle (Arnon-Buchanan cycle) (module M00173, partly present)
1. Acetyl-CoA <=> Pyruvate. Reaction R01196 or R10866. No gene is listed for this step.
2. Pyruvate <=> Phosphoenolpyruvate. ATP + Pyruvate + H2O <=> AMP + Phosphoenolpyruvate + Orthophosphate (R00199, EC 2.7.9.2). Catalysed by pyruvate, water dikinase: AOLE_06335.
3. Phosphoenolpyruvate <=> Oxaloacetate. Orthophosphate + Oxaloacetate <=> H2O + Phosphoenolpyruvate + CO2 (R00345, EC 4.1.1.31). Catalysed by phosphoenolpyruvate carboxylase: AOLE_00130.
4. Oxaloacetate <=> (S)-Malate. Reaction R00342 (AOLE_02365), as in step 10 of module M00009.
5. (S)-Malate <=> Fumarate. Reaction R01082 (AOLE_17010, fumC), as in step 9 of module M00009.
6. Fumarate <=> Succinate. Reaction R02164 (sdhA, sdhB, AOLE_03685, AOLE_03690), as in step 8 of module M00009.
7. Succinate <=> Succinyl-CoA. Reaction R00405 (AOLE_03735, sucC), as in step 7 of module M00009.
8. Succinyl-CoA <=> 2-Oxoglutarate. Reaction R01197. No gene is listed for this step.
9. 2-Oxoglutarate <=> Isocitrate. Reaction R00267 (AOLE_04755, AOLE_04765), as in step 3 of module M00009.
10. Isocitrate <=> cis-Aconitate. Reaction R01900 (AOLE_16670, AOLE_06510), as in step 2 of module M00009.
11. cis-Aconitate <=> Citrate. Reaction R01325 (AOLE_16670, AOLE_06510), as in step 2 of module M00009.
12. Citrate <=> (3S)-Citryl-CoA. Reaction R01322. No gene is listed for this step.
13. (3S)-Citryl-CoA <=> Oxaloacetate + Acetyl-CoA. Reaction R00354. No gene is listed for this step.

Phenylacetate degradation, phenylaxetate => acetyl-CoA/succinyl-CoA (module M00878, partly present)
1. Phenylacetic acid <=> Phenylacetyl-CoA. ATP + Phenylacetic acid + CoA <=> AMP + Diphosphate + Phenylacetyl-CoA (R02539, EC 6.2.1.30). Catalysed by phenylacetate-CoA ligase: AOLE_12890.
2. Phenylacetyl-CoA <=> 2-(1,2-Epoxy-1,2-dihydrophenyl)acetyl-CoA. Phenylacetyl-CoA + Oxygen + NADPH + H+ <=> 2-(1,2-Epoxy-1,2-dihydrophenyl)acetyl-CoA + H2O + NADP+ (R09838, EC 1.14.13.149). Catalysed by ring-1,2-phenylacetyl-CoA epoxidase subunit PaaA: paaA (AOLE_12935); ring-1,2-phenylacetyl-CoA epoxidase subunit PaaB: paaB (AOLE_12930); ring-1,2-phenylacetyl-CoA epoxidase subunit PaaC: AOLE_12925; ring-1,2-phenylacetyl-CoA epoxidase subunit PaaD: AOLE_12920; ring-1,2-phenylacetyl-CoA epoxidase subunit PaaE: AOLE_12915.
3. 2-(1,2-Epoxy-1,2-dihydrophenyl)acetyl-CoA <=> 2-Oxepin-2(3H)-ylideneacetyl-CoA (R09837, EC 5.3.3.18). Catalysed by 2-(1,2-epoxy-1,2-dihydrophenyl)acetyl-CoA isomerase: AOLE_12905.
4. 2-Oxepin-2(3H)-ylideneacetyl-CoA <=> 3-Oxo-5,6-dehydrosuberyl-CoA semialdehyde. 2-Oxepin-2(3H)-ylideneacetyl-CoA + H2O <=> 3-Oxo-5,6-dehydrosuberyl-CoA semialdehyde (R09836, EC 3.3.2.12). Catalysed by oxepin-CoA hydrolase / 3-oxo-5,6-dehydrosuberyl-CoA semialdehyde dehydrogenase: AOLE_12940.
5. 3-Oxo-5,6-dehydrosuberyl-CoA semialdehyde <=> 3-Oxo-5,6-dehydrosuberyl-CoA. 3-Oxo-5,6-dehydrosuberyl-CoA semialdehyde + NADP+ + H2O <=> 3-Oxo-5,6-dehydrosuberyl-CoA + NADPH + H+ (R09820, EC 1.2.1.91). Catalysed by oxepin-CoA hydrolase / 3-oxo-5,6-dehydrosuberyl-CoA semialdehyde dehydrogenase: AOLE_12940.
6. 3-Oxo-5,6-dehydrosuberyl-CoA <=> 5-Carboxy-2-pentenoyl-CoA. 3-Oxo-5,6-dehydrosuberyl-CoA + CoA <=> 5-Carboxy-2-pentenoyl-CoA + Acetyl-CoA (R09839, EC 2.3.1.223). Catalysed by 2-(1,2-epoxy-1,2-dihydrophenyl)acetyl-CoA isomerase: AOLE_12905.
7. 5-Carboxy-2-pentenoyl-CoA <=> (3S)-3-Hydroxyadipyl-CoA. 5-Carboxy-2-pentenoyl-CoA + H2O <=> (3S)-3-Hydroxyadipyl-CoA (R06942, EC 4.2.1.17). Catalysed by enoyl-CoA hydratase: AOLE_11925, AOLE_12910, AOLE_18800; 3-hydroxyacyl-CoA dehydrogenase / enoyl-CoA hydratase / 3-hydroxybutyryl-CoA epimerase: AOLE_02960; 3-hydroxyacyl-CoA dehydrogenase / enoyl-CoA hydratase / 3-hydroxybutyryl-CoA epimerase / enoyl-CoA isomerase: fadB.
8. (3S)-3-Hydroxyadipyl-CoA <=> 3-Oxoadipyl-CoA. (3S)-3-Hydroxyadipyl-CoA + NAD+ <=> 3-Oxoadipyl-CoA + NADH + H+ (R06941, EC 1.1.1.157, 1.1.1.35). Catalysed by 3-hydroxybutyryl-CoA dehydrogenase: AOLE_11935, AOLE_12900; 3-hydroxyacyl-CoA dehydrogenase / enoyl-CoA hydratase / 3-hydroxybutyryl-CoA epimerase: AOLE_02960; 3-hydroxyacyl-CoA dehydrogenase / enoyl-CoA hydratase / 3-hydroxybutyryl-CoA epimerase / enoyl-CoA isomerase: fadB.
9. 3-Oxoadipyl-CoA <=> Succinyl-CoA. Succinyl-CoA + Acetyl-CoA <=> CoA + 3-Oxoadipyl-CoA (R00829, EC 2.3.1.16). Catalysed by acetyl-CoA acyltransferase: fadA.

Riboflavin biosynthesis, plants and bacteria, GTP => riboflavin/FMN/FAD (module M00125, partly present)
1. GTP <=> 2,5-Diamino-6-(5-phospho-D-ribosylamino)pyrimidin-4(3H)-one. GTP + 4 H2O <=> Formate + 2,5-Diamino-6-(5-phospho-D-ribosylamino)pyrimidin-4(3H)-one + 2 Orthophosphate (R00425, EC 3.5.4.25). Catalysed by GTP cyclohydrolase II: ribA (AOLE_01950); 3,4-dihydroxy 2-butanone 4-phosphate synthase / GTP cyclohydrolase II: AOLE_00440.
2. 2,5-Diamino-6-(5-phospho-D-ribosylamino)pyrimidin-4(3H)-one <=> 5-Amino-6-(5'-phosphoribosylamino)uracil. 2,5-Diamino-6-(5-phospho-D-ribosylamino)pyrimidin-4(3H)-one + H2O <=> 5-Amino-6-(5'-phosphoribosylamino)uracil + Ammonia (R03459, EC 3.5.4.26). Catalysed by diaminohydroxyphosphoribosylaminopyrimidine deaminase / 5-amino-6-(5-phosphoribosylamino)uracil reductase: AOLE_18290.
3. 5-Amino-6-(5'-phosphoribosylamino)uracil <=> 5-Amino-6-(5'-phospho-D-ribitylamino)uracil. 5-Amino-6-(5'-phospho-D-ribitylamino)uracil + NADP+ <=> 5-Amino-6-(5'-phosphoribosylamino)uracil + NADPH + H+ (R03458, EC 1.1.1.193). Catalysed by diaminohydroxyphosphoribosylaminopyrimidine deaminase / 5-amino-6-(5-phosphoribosylamino)uracil reductase: AOLE_18290.
4. 5-Amino-6-(5'-phospho-D-ribitylamino)uracil <=> 5-Amino-6-(1-D-ribitylamino)uracil. Reaction R07280. No gene is listed for this step.
5. New starting compound: D-Ribulose 5-phosphate <=> L-3,4-Dihydroxybutan-2-one 4-phosphate. D-Ribulose 5-phosphate <=> L-3,4-Dihydroxybutan-2-one 4-phosphate + Formate (R07281, EC 4.1.99.12). Catalysed by 3,4-dihydroxy 2-butanone 4-phosphate synthase: AOLE_15550; 3,4-dihydroxy 2-butanone 4-phosphate synthase / GTP cyclohydrolase II: AOLE_00440.
6. 5-Amino-6-(1-D-ribitylamino)uracil + L-3,4-Dihydroxybutan-2-one 4-phosphate <=> 6,7-Dimethyl-8-(D-ribityl)lumazine. 5-Amino-6-(1-D-ribitylamino)uracil + L-3,4-Dihydroxybutan-2-one 4-phosphate <=> 6,7-Dimethyl-8-(D-ribityl)lumazine + 2 H2O + Orthophosphate (R04457, EC 2.5.1.78). Catalysed by 6,7-dimethyl-8-ribityllumazine synthase: ribH (AOLE_00435).
7. 6,7-Dimethyl-8-(D-ribityl)lumazine <=> Riboflavin. 2 6,7-Dimethyl-8-(D-ribityl)lumazine <=> Riboflavin + 5-Amino-6-(1-D-ribitylamino)uracil (R00066, EC 2.5.1.9). Catalysed by riboflavin synthase: AOLE_18280.
8. Riboflavin <=> FMN. ATP + Riboflavin <=> ADP + FMN (R00549, EC 2.7.1.26). Catalysed by riboflavin kinase / FMN adenylyltransferase: AOLE_19295.
9. FMN <=> FAD. ATP + FMN <=> Diphosphate + FAD (R00161, EC 2.7.7.2). Catalysed by riboflavin kinase / FMN adenylyltransferase: AOLE_19295.

Pentose phosphate pathway (Pentose phosphate cycle) (module M00004, partly present)
1. beta-D-Glucose 6-phosphate <=> D-Glucono-1,5-lactone 6-phosphate. Reaction R02736 or R10907. No gene is listed for this step.
2. D-Glucono-1,5-lactone 6-phosphate <=> 6-Phospho-D-gluconate. D-Glucono-1,5-lactone 6-phosphate + H2O <=> 6-Phospho-D-gluconate (R02035, EC 3.1.1.31). Catalysed by 6-phosphogluconolactonase: AOLE_06500.
3. 6-Phospho-D-gluconate <=> D-Ribulose 5-phosphate. Reaction R01528 or R10221. No gene is listed for this step.
4. D-Ribulose 5-phosphate <=> D-Xylulose 5-phosphate. Reaction R01529 (AOLE_16230), as in step 4 of module M00007.
5. From the product of step 3: D-Ribulose 5-phosphate <=> D-Ribose 5-phosphate. Reaction R01056 (AOLE_08250), as in step 5 of module M00007.
6. D-Ribose 5-phosphate + D-Xylulose 5-phosphate <=> Sedoheptulose 7-phosphate + D-Glyceraldehyde 3-phosphate. Reaction R01641 (AOLE_11045, AOLE_14490, AOLE_14495), as in step 3 of module M00007.
7. Sedoheptulose 7-phosphate + D-Glyceraldehyde 3-phosphate <=> D-Erythrose 4-phosphate + D-Fructose 6-phosphate. Reaction R08575 (AOLE_06900), as in step 2 of module M00007.
8. D-Erythrose 4-phosphate + D-Xylulose 5-phosphate <=> D-Fructose 6-phosphate + D-Glyceraldehyde 3-phosphate. Reaction R01067 (AOLE_11045, AOLE_14490, AOLE_14495), as in step 1 of module M00007.
9. D-Fructose 6-phosphate <=> alpha-D-Glucose 6-phosphate. alpha-D-Glucose 6-phosphate <=> D-Fructose 6-phosphate (R13199, EC 5.3.1.9). Catalysed by glucose-6-phosphate isomerase: pgi (AOLE_19060).
10. alpha-D-Glucose 6-phosphate <=> beta-D-Glucose 6-phosphate (R02739, EC 5.3.1.9). Catalysed by glucose-6-phosphate isomerase: pgi.

Ubiquinone biosynthesis, prokaryotes, chorismate (+ polyprenyl-PP) => ubiquinol (module M00117, partly present)
1. Chorismate <=> 4-Hydroxybenzoate. 4-Hydroxybenzoate + Pyruvate <=> Chorismate (R01302, EC 4.1.3.40). Catalysed by chorismate lyase: AOLE_05280.
2. 4-Hydroxybenzoate + all-trans-Polyprenyl diphosphate <=> 4-Hydroxy-3-polyprenylbenzoate. all-trans-Polyprenyl diphosphate + 4-Hydroxybenzoate <=> 4-Hydroxy-3-polyprenylbenzoate + Diphosphate (R05000, EC 2.5.1.39). Catalysed by 4-hydroxybenzoate polyprenyltransferase: ubiA (AOLE_05285).
3. 4-Hydroxy-3-polyprenylbenzoate <=> 2-Polyprenylphenol. Reaction R04985. No gene is listed for this step.
4. 2-Polyprenylphenol <=> 2-Polyprenyl-6-hydroxyphenol. 2-Polyprenylphenol + NADPH + H+ + Oxygen <=> 2-Polyprenyl-6-hydroxyphenol + NADP+ + H2O (R08768, EC 1.14.13.240). Catalysed by 2-polyprenylphenol 6-hydroxylase: AOLE_14135.
5. 2-Polyprenyl-6-hydroxyphenol <=> 2-Polyprenyl-6-methoxyphenol. 2-Polyprenyl-6-hydroxyphenol + S-Adenosyl-L-methionine <=> 2-Polyprenyl-6-methoxyphenol + S-Adenosyl-L-homocysteine (R08769, EC 2.1.1.222). Catalysed by 2-polyprenyl-6-hydroxyphenyl methylase / 3-demethylubiquinone-9 3-methyltransferase: AOLE_19225.
6. 2-Polyprenyl-6-methoxyphenol <=> 2-Methoxy-6-all-trans-polyprenyl-1,4-benzoquinol. 2-Polyprenyl-6-methoxyphenol + Oxygen <=> 2-Methoxy-6-all-trans-polyprenyl-1,4-benzoquinol + H2O (R12658, EC 1.14.13.-). Catalysed by 2-octaprenyl-6-methoxyphenol hydroxylase: AOLE_14140.
7. 2-Methoxy-6-all-trans-polyprenyl-1,4-benzoquinol <=> 5-Methoxy-2-methyl-3-(all-trans-polyprenyl)benzene-1,4-diol. S-Adenosyl-L-methionine + 2-Methoxy-6-all-trans-polyprenyl-1,4-benzoquinol <=> S-Adenosyl-L-homocysteine + 5-Methoxy-2-methyl-3-(all-trans-polyprenyl)benzene-1,4-diol (R09737, EC 2.1.1.201). Catalysed by demethylmenaquinone methyltransferase / 2-methoxy-6-polyprenyl-1,4-benzoquinol methylase: AOLE_17670.
8. 5-Methoxy-2-methyl-3-(all-trans-polyprenyl)benzene-1,4-diol <=> 3-Demethylubiquinol. 5-Methoxy-2-methyl-3-(all-trans-polyprenyl)benzene-1,4-diol + Reduced acceptor + Oxygen <=> 3-Demethylubiquinol + Acceptor + H2O (R12067, EC 1.14.99.60). Catalysed by 3-demethoxyubiquinol 3-hydroxylase: AOLE_06480.
9. 3-Demethylubiquinol <=> Ubiquinol. S-Adenosyl-L-methionine + 3-Demethylubiquinol <=> S-Adenosyl-L-homocysteine + Ubiquinol (R12657, EC 2.1.1.64). Catalysed by 2-polyprenyl-6-hydroxyphenyl methylase / 3-demethylubiquinone-9 3-methyltransferase: AOLE_19225.

C5 isoprenoid biosynthesis, non-mevalonate pathway (module M00096, partly present)
1. D-Glyceraldehyde 3-phosphate + Pyruvate <=> 1-Deoxy-D-xylulose 5-phosphate. Pyruvate + D-Glyceraldehyde 3-phosphate <=> 1-Deoxy-D-xylulose 5-phosphate + CO2 (R05636, EC 2.2.1.7). Catalysed by 1-deoxy-D-xylulose-5-phosphate synthase: AOLE_01955.
2. 1-Deoxy-D-xylulose 5-phosphate <=> 2-C-Methyl-D-erythritol 4-phosphate. 2-C-Methyl-D-erythritol 4-phosphate + NADP+ <=> 1-Deoxy-D-xylulose 5-phosphate + NADPH + H+ (R05688, EC 1.1.1.267). Catalysed by 1-deoxy-D-xylulose-5-phosphate reductoisomerase: AOLE_07330.
3. 2-C-Methyl-D-erythritol 4-phosphate <=> 4-(Cytidine 5'-diphospho)-2-C-methyl-D-erythritol. 2-C-Methyl-D-erythritol 4-phosphate + CTP <=> 4-(Cytidine 5'-diphospho)-2-C-methyl-D-erythritol + Diphosphate (R05633, EC 2.7.7.60). Catalysed by 2-C-methyl-D-erythritol 4-phosphate cytidylyltransferase: ispD (AOLE_08385).
4. 4-(Cytidine 5'-diphospho)-2-C-methyl-D-erythritol <=> 2-Phospho-4-(cytidine 5'-diphospho)-2-C-methyl-D-erythritol. 4-(Cytidine 5'-diphospho)-2-C-methyl-D-erythritol + ATP <=> 2-Phospho-4-(cytidine 5'-diphospho)-2-C-methyl-D-erythritol + ADP (R05634, EC 2.7.1.148). Catalysed by 4-diphosphocytidyl-2-C-methyl-D-erythritol kinase: ipk (AOLE_15515).
5. 2-Phospho-4-(cytidine 5'-diphospho)-2-C-methyl-D-erythritol <=> 2-C-Methyl-D-erythritol 2,4-cyclodiphosphate. 2-Phospho-4-(cytidine 5'-diphospho)-2-C-methyl-D-erythritol <=> 2-C-Methyl-D-erythritol 2,4-cyclodiphosphate + CMP (R05637, EC 4.6.1.12). Catalysed by 2-C-methyl-D-erythritol 2,4-cyclodiphosphate synthase: ispF (AOLE_07270).
6. 2-C-Methyl-D-erythritol 2,4-cyclodiphosphate <=> 1-Hydroxy-2-methyl-2-butenyl 4-diphosphate. 2-C-Methyl-D-erythritol 2,4-cyclodiphosphate + 2 Reduced ferredoxin <=> 1-Hydroxy-2-methyl-2-butenyl 4-diphosphate + H2O + 2 Oxidized ferredoxin (R08689, EC 1.17.7.1). Catalysed by (E)-4-hydroxy-3-methylbut-2-enyl-diphosphate synthase: ispG (AOLE_16915). Alternatively: 1-Hydroxy-2-methyl-2-butenyl 4-diphosphate + H2O + Oxidized flavodoxin <=> 2-C-Methyl-D-erythritol 2,4-cyclodiphosphate + Reduced flavodoxin (R10859, EC 1.17.7.3). Catalysed by (E)-4-hydroxy-3-methylbut-2-enyl-diphosphate synthase: ispG.
7. 1-Hydroxy-2-methyl-2-butenyl 4-diphosphate <=> Isopentenyl diphosphate. 1-Hydroxy-2-methyl-2-butenyl 4-diphosphate + 2 Reduced ferredoxin + 2 H+ <=> Isopentenyl diphosphate + 2 Oxidized ferredoxin + H2O (R05884, EC 1.17.7.4). Catalysed by 4-hydroxy-3-methylbut-2-en-1-yl diphosphate reductase: ispH (AOLE_01595).
8. Isopentenyl diphosphate <=> Dimethylallyl diphosphate. Reaction R01123. No gene is listed for this step.

Cobalamin biosynthesis, cobyrinate a,c-diamide => cobalamin (module M00122, partly present)
1. Cob(II)yrinate a,c diamide <=> Adenosyl cobyrinate a,c diamide. 2 ATP + 2 Cob(II)yrinate a,c diamide + [Reduced NADPH---hemoprotein reductase] <=> 2 Triphosphate + 2 Adenosyl cobyrinate a,c diamide + [Oxidized NADPH---hemoprotein reductase] (R12184, EC 2.5.1.17). Catalysed by cob(I)alamin adenosyltransferase: AOLE_02845.
2. Adenosyl cobyrinate a,c diamide <=> Adenosyl cobyrinate hexaamide. Reaction R05225. No gene is listed for this step.
3. Adenosyl cobyrinate hexaamide <=> Adenosyl cobinamide. Reaction R07302. No gene is listed for this step.
4. Adenosyl cobinamide <=> Adenosyl cobinamide phosphate. Adenosyl cobinamide + ATP <=> Adenosyl cobinamide phosphate + ADP (R05221, EC 2.7.1.156). Catalysed by adenosylcobinamide kinase / adenosylcobinamide-phosphate guanylyltransferase: AOLE_10505. Alternatively: Adenosyl cobinamide + GTP <=> Adenosyl cobinamide phosphate + GDP (R06558, EC 2.7.1.156). Catalysed by adenosylcobinamide kinase / adenosylcobinamide-phosphate guanylyltransferase: AOLE_10505.
5. Adenosyl cobinamide phosphate <=> Adenosine-GDP-cobinamide. Adenosyl cobinamide phosphate + GTP <=> Adenosine-GDP-cobinamide + Diphosphate (R05222, EC 2.7.7.62). Catalysed by adenosylcobinamide kinase / adenosylcobinamide-phosphate guanylyltransferase: AOLE_10505.
6. New starting compound: Dimethylbenzimidazole <=> N1-(5-Phospho-alpha-D-ribosyl)-5,6-dimethylbenzimidazole. Nicotinate D-ribonucleotide + Dimethylbenzimidazole <=> Nicotinate + N1-(5-Phospho-alpha-D-ribosyl)-5,6-dimethylbenzimidazole + H+ (R04148, EC 2.4.2.21). Catalysed by nicotinate-nucleotide--dimethylbenzimidazole phosphoribosyltransferase: AOLE_10500.
7. N1-(5-Phospho-alpha-D-ribosyl)-5,6-dimethylbenzimidazole <=> alpha-Ribazole. N1-(5-Phospho-alpha-D-ribosyl)-5,6-dimethylbenzimidazole + H2O <=> alpha-Ribazole + Orthophosphate (R04594, EC 3.1.3.73). Catalysed by alpha-ribazole phosphatase: AOLE_10495.
8. Adenosine-GDP-cobinamide + alpha-Ribazole <=> Cobamide coenzyme. Cobamide coenzyme + GMP <=> Adenosine-GDP-cobinamide + alpha-Ribazole (R05223, EC 2.7.8.26). Catalysed by adenosylcobinamide-GDP ribazoletransferase: AOLE_10485.

De novo pyrimidine biosynthesis, glutamine (+ PRPP) => UMP (module M00051, partly present)
1. L-Glutamine <=> Carbamoyl phosphate. 2 ATP + L-Glutamine + HCO3- + H2O <=> 2 ADP + Orthophosphate + L-Glutamate + Carbamoyl phosphate (R00575, EC 6.3.5.5). Catalysed by carbamoyl-phosphate synthase large subunit: AOLE_03805; carbamoyl-phosphate synthase small subunit: AOLE_03810.
2. Carbamoyl phosphate <=> N-Carbamoyl-L-aspartate. Carbamoyl phosphate + L-Aspartate <=> Orthophosphate + N-Carbamoyl-L-aspartate (R01397, EC 2.1.3.2). Catalysed by aspartate carbamoyltransferase catalytic subunit: pyrB (AOLE_13475).
3. N-Carbamoyl-L-aspartate <=> (S)-Dihydroorotate. (S)-Dihydroorotate + H2O <=> N-Carbamoyl-L-aspartate (R01993, EC 3.5.2.3). Catalysed by dihydroorotase: AOLE_12060, AOLE_13470, AOLE_14020.
4. (S)-Dihydroorotate <=> Orotate. (S)-Dihydroorotate + Quinone <=> Orotate + Hydroquinone (R01868, EC 1.3.5.2). Catalysed by dihydroorotate dehydrogenase: AOLE_05785.
5. Orotate + 5-Phospho-alpha-D-ribose 1-diphosphate <=> Orotidine 5'-phosphate. Orotidine 5'-phosphate + Diphosphate <=> Orotate + 5-Phospho-alpha-D-ribose 1-diphosphate (R01870, EC 2.4.2.10). Catalysed by orotate phosphoribosyltransferase: pyrE (AOLE_00685).
6. Orotidine 5'-phosphate <=> UMP. Orotidine 5'-phosphate <=> UMP + CO2 (R00965, EC 4.1.1.23). Catalysed by orotidine-5'-phosphate decarboxylase: AOLE_10765.

Leucine degradation, leucine => acetoacetate + acetyl-CoA (module M00036, partly present)
1. L-Leucine <=> 4-Methyl-2-oxopentanoate. L-Leucine + 2-Oxoglutarate <=> 4-Methyl-2-oxopentanoate + L-Glutamate (R01090, EC 2.6.1.42). Catalysed by branched-chain amino acid aminotransferase: AOLE_02705.
2. 4-Methyl-2-oxopentanoate + Enzyme N6-(lipoyl)lysine => [Dihydrolipoyllysine-residue (2-methylpropanoyl)transferase] S-(3-methylbutanoyl)dihydrolipoyllysine. Reaction R07601 then R07602. No gene is listed for this step.
3. [Dihydrolipoyllysine-residue (2-methylpropanoyl)transferase] S-(3-methylbutanoyl)dihydrolipoyllysine <=> 3-Methylbutanoyl-CoA + Enzyme N6-(dihydrolipoyl)lysine. Reaction R04097. No gene is listed for this step.
4. Enzyme N6-(dihydrolipoyl)lysine <=> Enzyme N6-(lipoyl)lysine. Reaction R07618 (AOLE_02565, AOLE_03725, AOLE_10245), as in step 6 of module M00009.
5. From the product of step 3: 3-Methylbutanoyl-CoA <=> 3-Methylcrotonyl-CoA. 3-Methylbutanoyl-CoA + FAD <=> 3-Methylcrotonyl-CoA + FADH2 (R04095, EC 1.3.8.4, 1.3.8.7). Catalysed by acyl-CoA dehydrogenase: AOLE_02410, AOLE_08485, AOLE_10545, AOLE_13760; isovaleryl-CoA dehydrogenase: AOLE_11845.
6. 3-Methylcrotonyl-CoA <=> 3-Methylglutaconyl-CoA. ATP + 3-Methylcrotonyl-CoA + HCO3- <=> ADP + Orthophosphate + 3-Methylglutaconyl-CoA (R04138, EC 6.4.1.4). Catalysed by 3-methylcrotonyl-CoA carboxylase alpha subunit: AOLE_11860; 3-methylcrotonyl-CoA carboxylase beta subunit: AOLE_11850.
7. 3-Methylglutaconyl-CoA <=> (S)-3-Hydroxy-3-methylglutaryl-CoA. (S)-3-Hydroxy-3-methylglutaryl-CoA <=> 3-Methylglutaconyl-CoA + H2O (R02085, EC 4.2.1.18). Catalysed by methylglutaconyl-CoA hydratase: AOLE_11855.
8. (S)-3-Hydroxy-3-methylglutaryl-CoA <=> Acetoacetate. (S)-3-Hydroxy-3-methylglutaryl-CoA <=> Acetyl-CoA + Acetoacetate (R01360, EC 4.1.3.4). Catalysed by hydroxymethylglutaryl-CoA lyase: AOLE_09400, AOLE_11865, AOLE_12735.

NAD biosynthesis, aspartate => quinolinate => NAD (module M00115, partly present)
1. L-Aspartate <=> Iminoaspartate. L-Aspartate + Oxygen <=> Iminoaspartate + Hydrogen peroxide (R00481, EC 1.4.3.16). Catalysed by L-aspartate oxidase: AOLE_04535. Alternatively: L-Aspartate + NAD+ <=> Iminoaspartate + NADH + H+ (R07410, EC 1.4.1.21). Catalysed by aspartate dehydrogenase: AOLE_14565. Alternatively: L-Aspartate + NADP+ <=> Iminoaspartate + NADPH + H+ (R07407, EC 1.4.1.21). Catalysed by aspartate dehydrogenase: AOLE_14565.
2. Iminoaspartate <=> Quinolinate. Quinolinate + 2 H2O + Orthophosphate <=> Iminoaspartate + Glycerone phosphate (R04292, EC 2.5.1.72). Catalysed by quinolinate synthase: AOLE_16185.
3. Quinolinate <=> Nicotinate D-ribonucleotide. Nicotinate D-ribonucleotide + Diphosphate + CO2 <=> Quinolinate + 5-Phospho-alpha-D-ribose 1-diphosphate (R03348, EC 2.4.2.19). Catalysed by nicotinate-nucleotide pyrophosphorylase (carboxylating): AOLE_19175.
4. Nicotinate D-ribonucleotide <=> Deamino-NAD+. Reaction R03005. No gene is listed for this step.
5. Deamino-NAD+ <=> NAD+. ATP + Deamino-NAD+ + L-Glutamine + H2O <=> AMP + Diphosphate + NAD+ + L-Glutamate (R00257, EC 6.3.5.1). Catalysed by NAD+ synthase (glutamine-hydrolysing): AOLE_15410.

Pyridoxal phosphate biosynthesis, erythrose-4P => pyridoxal-P (module M00124, partly present)
1. D-Erythrose 4-phosphate <=> 4-Phospho-D-erythronate. Reaction R01825. No gene is listed for this step.
2. 4-Phospho-D-erythronate <=> 2-Oxo-3-hydroxy-4-phosphobutanoate. 4-Phospho-D-erythronate + NAD+ <=> 2-Oxo-3-hydroxy-4-phosphobutanoate + NADH + H+ (R04210, EC 1.1.1.290). Catalysed by erythronate-4-phosphate dehydrogenase: AOLE_04110.
3. 2-Oxo-3-hydroxy-4-phosphobutanoate <=> O-Phospho-4-hydroxy-L-threonine. O-Phospho-4-hydroxy-L-threonine + 2-Oxoglutarate <=> 2-Oxo-3-hydroxy-4-phosphobutanoate + L-Glutamate (R05085, EC 2.6.1.52). Catalysed by phosphoserine aminotransferase: AOLE_04240.
4. O-Phospho-4-hydroxy-L-threonine <=> 2-Amino-3-oxo-4-phosphonooxybutyrate. O-Phospho-4-hydroxy-L-threonine + NAD+ <=> 2-Amino-3-oxo-4-phosphonooxybutyrate + NADH + H+ (R05681, EC 1.1.1.262). Catalysed by 4-hydroxythreonine-4-phosphate dehydrogenase: AOLE_02500.
5. 2-Amino-3-oxo-4-phosphonooxybutyrate <=> 3-Amino-2-oxopropyl phosphate. 2-Amino-3-oxo-4-phosphonooxybutyrate <=> 3-Amino-2-oxopropyl phosphate + CO2 (R07406, EC 1.1.1.262). Catalysed by 4-hydroxythreonine-4-phosphate dehydrogenase: AOLE_02500.
6. 3-Amino-2-oxopropyl phosphate <=> Pyridoxine phosphate. 3-Amino-2-oxopropyl phosphate + 1-Deoxy-D-xylulose 5-phosphate <=> Pyridoxine phosphate + Orthophosphate + 2 H2O (R05838, EC 2.6.99.2). Catalysed by pyridoxine 5-phosphate synthase: AOLE_04585.
7. Pyridoxine phosphate <=> Pyridoxal phosphate. Pyridoxine phosphate + Oxygen <=> Hydrogen peroxide + Pyridoxal phosphate (R00278, EC 1.4.3.5). Catalysed by pyridoxamine 5'-phosphate oxidase: AOLE_00790.
